One subsystem of AGORA2 Helicobacter pylori HP250BSi, a genome-scale metabolic model of Helicobacter pylori HP250BSi, version 2.01: 12 reactions and 16 genes.
Reactions are grouped by the subsystem they have in other AGORA2 strains.

1. Lysine biosynthesis AAA pathway 2/AcetylCoA to Lysine
   N2-Acetyl-L-aminoadipyl-delta-phosphate + NADPH → N2-Acetyl-L-aminoadipate semialdehyde + NADP+ + phosphate  (cytoplasm)
   Genes: WP_001949375.1 or HMPREF1447_RS00405

2. N2-(D-1-carboxylethyl)-L-lysine:NADP+ oxidoreductase (L-lysine-forming)
   H2O + Lysopine + NADP+ ⇌ H+ + L-lysine + NADPH + Pyruvate  (cytoplasm)
   Genes: WP_001949671.1 or HMPREF1447_RS00780

3. lysine decarboxylase, EC 4.1.1.18
   H+ + L-lysine → 1,5-Diaminopentane + CO2  (cytoplasm)
   Genes: HMPREF1447_RS00240 or WP_001949206.1

4. 4-hydroxy-tetrahydrodipicolinate synthase
   L-Aspartate 4-semialdehyde + Pyruvate ⇌ 4-hydroxy-tetrahydrodipicolinate + H2O + H+  (cytoplasm)
   Genes: 1159075.3.602.peg

5. 4-hydroxy-tetrahydrodipicolinate reductase
   4-hydroxy-tetrahydrodipicolinate + H+ + NADH ⇌ H2O + NAD+ + 2,3,4,5-Tetrahydrodipicolinate  (cytoplasm)
   Genes: 1159075.3.1302.peg

6. tetrahydrodipicolinate succinylase, EC 2.3.1.117
   H2O + Succinyl-CoA + 2,3,4,5-Tetrahydrodipicolinate → CoA + N-Succinyl-2-L-amino-6-oxoheptanedioate  (cytoplasm)
   Genes: 1159075.3.833.peg

7. succinyldiaminopimelate transaminase, EC 2.6.1.17
   2-Oxoglutarate + N-Succinyl-LL-2,6-diaminoheptanedioate ⇌ L-glutamate + N-Succinyl-2-L-amino-6-oxoheptanedioate  (cytoplasm)
   Genes: 1159075.3.835_9.peg

8. N6-(L-1,3-Dicarboxypropyl)-L-lysine:NAD+ oxidoreductase
   H2O + NAD+ + L-saccharopinate(1-) ⇌ L-allysine + L-glutamate + H+ + NADH  (cytoplasm)
   Genes: WP_000557659.1

9. N-acetyl-L,L-diaminopimelate deacetylase, EC 3.5.1.47
   H2O + N6-Acetyl-LL-2,6-diaminoheptanedioate ⇌ LL-2,6-Diaminoheptanedioate + Acetate  (cytoplasm)
   Genes: 1159075.3.896_17.peg

10. diaminopimelate epimerase, EC 5.1.1.7
   LL-2,6-Diaminoheptanedioate ⇌ meso-2,6-Diaminoheptanedioate  (cytoplasm)
   Genes: HMPREF1447_RS07175 or WP_001949543.1

11. diaminopimelate decarboxylase, EC 4.1.1.20
   meso-2,6-Diaminoheptanedioate + H+ → CO2 + L-lysine  (cytoplasm)
   Genes: 1159075.3.598_21.peg

12. succinyl-diaminopimelate desuccinylase, EC 3.5.1.18
   H2O + N-Succinyl-LL-2,6-diaminoheptanedioate → LL-2,6-Diaminoheptanedioate + Succinate  (cytoplasm)
   Genes: 1159075.3.1363.peg

Genes: 1159075.3.1302.peg, 1159075.3.602.peg, WP_001949375.1, HMPREF1447_RS00405, WP_001949671.1, HMPREF1447_RS00780, 1159075.3.896_17.peg, 1159075.3.598_21.peg, HMPREF1447_RS07175, WP_001949543.1, HMPREF1447_RS00240, WP_001949206.1, WP_000557659.1, 1159075.3.1363.peg, 1159075.3.835_9.peg, 1159075.3.833.peg

Subsystem: Lysine metabolism